One subsystem of bin91.mdl (vicru93/Community-scale-metabolic-modelling-in-AD), a genome-scale metabolic model of an organism or community that the file does not name: 8 reactions and 7 genes.
The model file names no subsystems; reactions are grouped by the subsystem or pathway that their identifiers have in BiGG, VMH, KEGG or MetaCyc, so a group may be only a fragment of its pathway.

reaction | equation | compartment | EC | gene rule | PMID
5-methyltetrahydrofolate:NADP+ oxidoreductase | NADP + 5-Methyltetrahydrofolate ⇌ NADPH + H+ + 5-10-Methylenetetrahydrofolate | cytosol | 1.5.1.20 | bin91.fa_assembly.RAST.CDS.555 and bin91.fa_assembly.RAST.CDS.555_mRNA | -
5,10-methylenetetrahydrofolate:NADP+ oxidoreductase | NADP + 5-10-Methylenetetrahydrofolate ⇌ NADPH + 5-10-Methenyltetrahydrofolate | cytosol | 1.5.1.5 | bin91.fa_assembly.RAST.CDS.885 | -
5,10-Methenyltetrahydrofolate 5-hydrolase(decyclizing) | H2O + 5-10-Methenyltetrahydrofolate ⇌ H+ + 10-Formyltetrahydrofolate | cytosol | 3.5.4.9 | bin91.fa_assembly.RAST.CDS.885 | -
S-Aminomethyldihydrolipoylprotein:(6S)-tetrahydrofolate aminomethyltransferase (ammonia-forming) | H2O + 5-10-Methenyltetrahydrofolate ⇌ H+ + 5-Formyltetrahydrofolate | cytosol | 2.1.2.10 | bin91.fa_assembly.RAST.CDS.1333 and bin91.fa_assembly.RAST.CDS.1333_mRNA | -
5-Formyltetrahydrofolate cyclo-ligase (ADP-forming) | ATP + 5-Formyltetrahydrofolate → ADP + Phosphate + 5-10-Methenyltetrahydrofolate | cytosol | 6.3.3.2 | bin91.fa_assembly.RAST.CDS.1130_mRNA and bin91.fa_assembly.RAST.CDS.1130 | -
5-methyltetrahydrofolate:NAD+ oxidoreductase | NAD + 5-Methyltetrahydrofolate ⇌ NADH + H+ + 5-10-Methylenetetrahydrofolate | cytosol | 1.5.1.20 | bin91.fa_assembly.RAST.CDS.555 and bin91.fa_assembly.RAST.CDS.555_mRNA | -
Dihydrofolate:NADP+ oxidoreductase | Folate + NADPH + H+ → NADP + Dihydrofolate | cytosol | 1.5.1.3 | - | -
5,6,7,8-Tetrahydrofolate:NADP+ oxidoreductase | NADPH + H+ + Dihydrofolate → NADP + Tetrahydrofolate | cytosol | 1.5.1.3 | - | -

Subsystem: One carbon pool by folate